Pathway: Thiamine metabolism - Streptococcus agalactiae ILRI112
KEGG pathway sagr00730
Organism: Streptococcus agalactiae ILRI112 (Prokaryotes > Bacteria > Bacilli > Streptococcus)
Projected from a reference pathway through KEGG orthologs, so not all of it need apply to this organism.
Class: Metabolism > Metabolism of cofactors and vitamins

## Thiamine salvage pathway, HMP/HET => TMP (module M00899, complete in this genome)
1. 5-(2-Hydroxyethyl)-4-methylthiazole => 4-Methyl-5-(2-phosphooxyethyl)thiazole. ATP + 5-(2-Hydroxyethyl)-4-methylthiazole <=> ADP + 4-Methyl-5-(2-phosphooxyethyl)thiazole (R04448, EC 2.7.1.50). Catalysed by hydroxyethylthiazole kinase: SAIL_9850.
2. New starting compound: 4-Amino-5-hydroxymethyl-2-methylpyrimidine => 4-Amino-2-methyl-5-(phosphooxymethyl)pyrimidine. ATP + 4-Amino-5-hydroxymethyl-2-methylpyrimidine <=> ADP + 4-Amino-2-methyl-5-(phosphooxymethyl)pyrimidine (R03471, EC 2.7.1.49). Catalysed by hydroxymethylpyrimidine/phosphomethylpyrimidine kinase: SAIL_9840.
3. 4-Amino-2-methyl-5-(phosphooxymethyl)pyrimidine => 4-Amino-5-hydroxymethyl-2-methylpyrimidine diphosphate. ATP + 4-Amino-2-methyl-5-(phosphooxymethyl)pyrimidine <=> ADP + 4-Amino-5-hydroxymethyl-2-methylpyrimidine diphosphate (R04509, EC 2.7.4.7). Catalysed by hydroxymethylpyrimidine/phosphomethylpyrimidine kinase: SAIL_9840.
4. 4-Amino-5-hydroxymethyl-2-methylpyrimidine diphosphate + 4-Methyl-5-(2-phosphooxyethyl)thiazole => Thiamin monophosphate. 4-Amino-5-hydroxymethyl-2-methylpyrimidine diphosphate + 4-Methyl-5-(2-phosphooxyethyl)thiazole <=> Diphosphate + Thiamin monophosphate (R03223, EC 2.5.1.3). Catalysed by thiamine-phosphate pyrophosphorylase: SAIL_9860.

## Further reactions
- Adenylyl-[sulfur-carrier protein] => Thiocarboxy-[sulfur-carrier protein]. [Enzyme]-S-sulfanylcysteine + Adenylyl-[sulfur-carrier protein] + Reduced acceptor <=> AMP + Thiocarboxy-[sulfur-carrier protein] + [Enzyme]-cysteine + Acceptor (R07461, EC 2.8.1.4). Catalysed by tRNA uracil 4-sulfurtransferase: SAIL_14270.
- 4-Amino-5-hydroxymethyl-2-methylpyrimidine diphosphate + 2-(2-Carboxy-4-methylthiazol-5-yl)ethyl phosphate => Thiamin monophosphate. 4-Amino-5-hydroxymethyl-2-methylpyrimidine diphosphate + 2-(2-Carboxy-4-methylthiazol-5-yl)ethyl phosphate <=> Thiamin monophosphate + Diphosphate + CO2 (R10712, EC 2.5.1.3). Catalysed by thiamine-phosphate pyrophosphorylase: SAIL_9860.
- Thiamin monophosphate => Thiamine. Thiamin monophosphate + H2O <=> Thiamine + Orthophosphate (R02135, EC 3.1.3.100). Catalysed by ribosome biogenesis GTPase / thiamine phosphate phosphatase: SAIL_18350.
- Thiamine => Thiamin diphosphate. ATP + Thiamine <=> AMP + Thiamin diphosphate (R00619, EC 2.7.6.2). Catalysed by thiamine pyrophosphokinase: SAIL_18330.
- Thiamin diphosphate => Thiamin monophosphate. Thiamin diphosphate + H2O <=> Thiamin monophosphate + Orthophosphate (R00615, EC 3.6.1.-). Catalysed by ribosome biogenesis GTPase / thiamine phosphate phosphatase: SAIL_18350.
- Thiamin diphosphate => Thiamin triphosphate. Thiamin diphosphate + ADP <=> Thiamin triphosphate + AMP (R11319, EC 2.7.4.3). Catalysed by adenylate kinase: SAIL_1160.
- Thiamine => 4-Amino-5-hydroxymethyl-2-methylpyrimidine + 5-(2-Hydroxyethyl)-4-methylthiazole. Thiamine + H2O <=> 4-Amino-5-hydroxymethyl-2-methylpyrimidine + 5-(2-Hydroxyethyl)-4-methylthiazole + H+ (R02133, EC 3.5.99.2). Catalysed by thiaminase (transcriptional activator TenA): SAIL_9830.
- 4-Amino-5-aminomethyl-2-methylpyrimidine => 4-Amino-5-hydroxymethyl-2-methylpyrimidine. 4-Amino-5-aminomethyl-2-methylpyrimidine + H2O <=> 4-Amino-5-hydroxymethyl-2-methylpyrimidine + Ammonia (R09993, EC 3.5.99.2). Catalysed by thiaminase (transcriptional activator TenA): SAIL_9830.
- [Enzyme]-cysteine + L-Cysteine => [Enzyme]-S-sulfanylcysteine. [Enzyme]-cysteine + L-Cysteine <=> [Enzyme]-S-sulfanylcysteine + L-Alanine (R07460, EC 2.8.1.7). Catalysed by cysteine desulfurase: SAIL_12100, SAIL_14280.

## Modules complete in this genome
- Thiamine salvage pathway, HMP/HET => TMP (M00899)
